bin_101 (msysbio/microbetag): Fatty Acid Metabolism
Organism: an organism or community that the file does not name
14 reactions and 2 genes.
The model file names no subsystems; reactions are grouped by the subsystem or pathway that their identifiers have in BiGG, VMH, KEGG or MetaCyc, so a group may be only a fragment of its pathway.

reaction | equation | compartment | EC | gene rule | PMID
24DECOAR: 2 4 dienoyl CoA reductase | 2 trans 4 cis decadienoyl CoA + H+ + NADPH -> Trans-Dec-2-enoyl-CoA + NADP+ | cytosol | - | c_000000003999_16 | -
DESAT18: Stearoyl CoA desaturase  n C180CoA   n C181CoA | H+ + NADPH + O2 + Stearoyl-CoA (n-C18:0CoA) -> 2 H2O + NADP+ + Octadecenoyl-CoA (n-C18:1CoA) | cytosol | 1.14.19.1 | - | -
FAD_11 | CoA + FAD + NAD+ + Octanoyl-CoA (n-C8:0CoA) + 2 H+ -> Acetyl-CoA + FADH2 + Hexacosanoyl-CoA + NADH | cytosol | - | - | -
FAS80_L: Fatty acid synthase  n C80   lumped reaction | Acetyl-CoA + 8 H+ + 3 Malonyl CoA + 6 NADPH -> 3 CO2 + 4 CoA + 2 H2O + 6 NADP+ + Octanoate (n-C8:0) | cytosol | 2.3.1.85 | c_000000013109_21 | -
FAS100: Fatty acid synthase  n C100 | 3 H+ + Malonyl CoA + 2 NADPH + Octanoate (n-C8:0) -> CO2 + CoA + Decanoate (n-C10:0) + H2O + 2 NADP+ | cytosol | 2.3.1.85 | c_000000013109_21 | -
FAS120: Fatty acid synthase  n C120 | Decanoate (n-C10:0) + 3 H+ + Malonyl CoA + 2 NADPH -> CO2 + CoA + Dodecanoate (n-C12:0) + H2O + 2 NADP+ | cytosol | 2.3.1.85 | c_000000013109_21 | -
FAS140: Fatty acid synthase  n C140 | Dodecanoate (n-C12:0) + 3 H+ + Malonyl CoA + 2 NADPH -> CO2 + CoA + H2O + 2 NADP+ + Tetradecanoate (n-C14:0) | cytosol | 2.3.1.85 | c_000000013109_21 | -
FAS160: Fatty acid synthase  n C160 | 3 H+ + Malonyl CoA + 2 NADPH + Tetradecanoate (n-C14:0) -> CO2 + CoA + H2O + Hexadecanoate (n-C16:0) + 2 NADP+ | cytosol | 2.3.1.85 | c_000000013109_21 | -
FAS180: Fatty acid synthase  n C180 | 3 H+ + Hexadecanoate (n-C16:0) + Malonyl CoA + 2 NADPH -> CO2 + CoA + H2O + 2 NADP+ + Octadecanoate (n-C18:0) | cytosol | 2.3.1.85 | c_000000013109_21 | -
FAS181: Fatty acid synthase  n C181 | 4 H+ + Hexadecanoate (n-C16:0) + Malonyl CoA + 3 NADPH + O2 -> CO2 + CoA + 3 H2O + 3 NADP+ + Octadecenoate (n-C18:1) | cytosol | - | c_000000013109_21 | -
FAS161: Fatty acid synthase  n C161 | 4 H+ + Malonyl CoA + 3 NADPH + O2 + Tetradecanoate (n-C14:0) -> CO2 + CoA + 3 H2O + Hexadecenoate (n-C16:1) + 3 NADP+ | cytosol | - | c_000000013109_21 | -
FAD_12 | CoA + FAD + Hexacosanoyl-CoA + NAD+ -> Acetyl-CoA + Butanoyl-CoA + FADH2 + NADH + 2 H+ | cytosol | - | - | -
FAD_13 | Butanoyl-CoA + CoA + FAD + 3 H2O + NAD+ -> 2 Acetyl-CoA + FADH2 + 3 H+ + NADH | cytosol | - | - | -
PLIPA1E160 | H2O + Phosphatidylethanolamine (dihexadecanoyl, n-C16:0) -> 2-Acyl-sn-glycero-3-phosphoethanolamine (n-C16:0) + H+ + Hexadecanoate (n-C16:0) | cytosol | 3.1.1.32 | - | -